Pyrimidine metabolism - Corynebacterium diphtheriae 241
KEGG pathway cdp00240
Organism: Corynebacterium diphtheriae 241 (Prokaryotes > Bacteria > Actinomycetota > Corynebacterium)
The steps and any description are KEGG's general ones. This genome's genes are matched to them by orthology.
Class: Metabolism > Nucleotide metabolism

Pyrimidine deoxyribonucleotide biosynthesis, UDP => dTTP (module M00938, complete in this genome)
(1) UDP => dUDP. dUDP + Thioredoxin disulfide + H2O <=> Thioredoxin + UDP (R02018, EC 1.17.4.1). Catalysed by ribonucleoside-diphosphate reductase alpha chain: nrdE (CD241_1775); ribonucleoside-diphosphate reductase beta chain: nrdF1 (CD241_1772), nrdF2 (CD241_1835).
(2) dUDP <=> dUTP. ATP + dUDP <=> ADP + dUTP (R02331, EC 2.7.4.6). Catalysed by nucleoside-diphosphate kinase: ndk (CD241_1715).
(3) dUTP => dUMP. dUTP + H2O <=> dUMP + Diphosphate (R02100, EC 3.6.1.23). Catalysed by dUTP diphosphatase: dut2 (CD241_1345).
(4) dUMP => dTMP. dUMP + 5,10-Methylenetetrahydrofolate <=> Dihydrofolate + dTMP (R02101, EC 2.1.1.45). Catalysed by thymidylate synthase: thyA (CD241_0739). Alternatively: 5,10-Methylenetetrahydrofolate + dUMP + NADPH + H+ <=> Tetrahydrofolate + dTMP + NADP+ (R06613, EC 2.1.1.148). Catalysed by thymidylate synthase (FAD): CD241_1411.
(5) dTMP => dTDP. ATP + dTMP <=> ADP + dTDP (R02094, EC 2.7.4.9). Catalysed by dTMP kinase: tmk (CD241_0631).
(6) dTDP <=> dTTP. ATP + dTDP <=> ADP + dTTP (R02093, EC 2.7.4.6). Catalysed by nucleoside-diphosphate kinase: ndk.

Deoxyribonucleotide biosynthesis, ADP/GDP/CDP/UDP => dATP/dGTP/dCTP/dUTP (module M00053, complete in this genome)
(1) ADP => dADP. dADP + Thioredoxin disulfide + H2O <=> Thioredoxin + ADP (R02017, EC 1.17.4.1). Catalysed by ribonucleoside-diphosphate reductase alpha chain: nrdE; ribonucleoside-diphosphate reductase beta chain: nrdF1, nrdF2.
(2) dADP => dATP. ATP + dADP <=> ADP + dATP (R01137, EC 2.7.4.6). Catalysed by nucleoside-diphosphate kinase: ndk.
(3) New starting compound: GDP => dGDP. dGDP + Thioredoxin disulfide + H2O <=> GDP + Thioredoxin (R02019, EC 1.17.4.1). Catalysed by ribonucleoside-diphosphate reductase alpha chain: nrdE; ribonucleoside-diphosphate reductase beta chain: nrdF1, nrdF2.
(4) dGDP => dGTP. ATP + dGDP <=> ADP + dGTP (R01857, EC 2.7.4.6). Catalysed by nucleoside-diphosphate kinase: ndk.
(5) New starting compound: CDP => dCDP. dCDP + Thioredoxin disulfide + H2O <=> Thioredoxin + CDP (R02024, EC 1.17.4.1). Catalysed by ribonucleoside-diphosphate reductase alpha chain: nrdE; ribonucleoside-diphosphate reductase beta chain: nrdF1, nrdF2.
(6) dCDP <=> dCTP. ATP + dCDP <=> ADP + dCTP (R02326, EC 2.7.4.6). Catalysed by nucleoside-diphosphate kinase: ndk.
(7) New starting compound: UDP => dUDP. Reaction R02018 (nrdE, nrdF1, nrdF2), as in step 1 of module M00938.
(8) dUDP <=> dUTP. Reaction R02331 (ndk), as in step 2 of module M00938.

De novo pyrimidine biosynthesis, glutamine (+ PRPP) => UMP (module M00051, partly present)
(1) L-Glutamine => Carbamoyl phosphate. 2 ATP + L-Glutamine + HCO3- + H2O <=> 2 ADP + Orthophosphate + L-Glutamate + Carbamoyl phosphate (R00575, EC 6.3.5.5). Catalysed by carbamoyl-phosphate synthase large subunit: carB (CD241_1261); carbamoyl-phosphate synthase small subunit: carA (CD241_1262).
(2) Carbamoyl phosphate => N-Carbamoyl-L-aspartate. Carbamoyl phosphate + L-Aspartate <=> Orthophosphate + N-Carbamoyl-L-aspartate (R01397, EC 2.1.3.2). Catalysed by aspartate carbamoyltransferase catalytic subunit: pyrB (CD241_1264).
(3) N-Carbamoyl-L-aspartate <=> (S)-Dihydroorotate. (S)-Dihydroorotate + H2O <=> N-Carbamoyl-L-aspartate (R01993, EC 3.5.2.3). Catalysed by dihydroorotase: pyrC (CD241_1263).
(4) (S)-Dihydroorotate <=> Orotate. (S)-Dihydroorotate + Quinone <=> Orotate + Hydroquinone (R01868, EC 1.3.5.2). Catalysed by dihydroorotate dehydrogenase: pyrD (CD241_1194).
(5) Orotate + 5-Phospho-alpha-D-ribose 1-diphosphate <=> Orotidine 5'-phosphate. Orotidine 5'-phosphate + Diphosphate <=> Orotate + 5-Phospho-alpha-D-ribose 1-diphosphate (R01870, EC 2.4.2.10). Catalysed by orotate phosphoribosyltransferase: pyrE (CD241_1989).
(6) Orotidine 5'-phosphate => UMP. Orotidine 5'-phosphate <=> UMP + CO2 (R00965, EC 4.1.1.23). Catalysed by orotidine-5'-phosphate decarboxylase: pyrF (CD241_1260).

Pyrimidine ribonucleotide biosynthesis, UMP => UDP/UTP,CDP/CTP (module M00052, partly present)
(1) UMP <=> UDP. ATP + UMP <=> ADP + UDP (R00158, EC 2.7.4.22). Catalysed by uridylate kinase: pyrH (CD241_1451).
(2) UDP <=> UTP. ATP + UDP <=> ADP + UTP (R00156, EC 2.7.4.6). Catalysed by nucleoside-diphosphate kinase: ndk.
(3) UTP => CTP. Reaction R00571 or R00573. No gene is listed for this step.
(4) CTP <=> CDP. ATP + CDP <=> ADP + CTP (R00570, EC 2.7.4.6). Catalysed by nucleoside-diphosphate kinase: ndk.

Further reactions
Uracil => UMP. UMP + Diphosphate <=> Uracil + 5-Phospho-alpha-D-ribose 1-diphosphate (R00966, EC 2.4.2.9). Catalysed by uracil phosphoribosyltransferase: upp (CD241_0582); pyrimidine operon attenuation protein / uracil phosphoribosyltransferase: pyrR (CD241_1265).
UMP => Uridine. UMP + H2O <=> Uridine + Orthophosphate (R00963, EC 3.1.3.5). Catalysed by 5'-nucleotidase: CD241_1626.
Uridine => Uracil. Uridine + H2O <=> Uracil + D-Ribose (R01080, EC 3.2.2.3). Catalysed by inosine/uridine nucleosidase: iunH (CD241_1688).
dUMP => dUDP. ATP + dUMP <=> ADP + dUDP (R02098, EC 2.7.4.9). Catalysed by dTMP kinase: tmk.
dUMP => Deoxyuridine. dUMP + H2O <=> Deoxyuridine + Orthophosphate (R02102, EC 3.1.3.5). Catalysed by 5'-nucleotidase: CD241_1626.
dTMP => Thymidine. dTMP + H2O <=> Thymidine + Orthophosphate (R01569, EC 3.1.3.5). Catalysed by 5'-nucleotidase: CD241_1626.
dTTP => dTMP. dTTP + H2O <=> dTMP + Diphosphate (R11323, EC 3.6.1.-). Catalysed by nucleoside triphosphate pyrophosphatase: maf (CD241_0594).
UTP => UMP. UTP + H2O <=> UMP + Diphosphate (R00662, EC 3.6.1.-). Catalysed by nucleoside triphosphate pyrophosphatase: maf.
UTP => dUTP. UTP + Formate <=> dUTP + CO2 + H2O (R11635, EC 1.1.98.6). Catalysed by ribonucleoside-triphosphate reductase (formate): CD241_0404.
CTP => CMP. CTP + H2O <=> CMP + Diphosphate (R00515, EC 3.6.1.-). Catalysed by nucleoside triphosphate pyrophosphatase: maf.
CMP => Cytidine. CMP + H2O <=> Cytidine + Orthophosphate (R00511, EC 3.1.3.5). Catalysed by 5'-nucleotidase: CD241_1626.
CMP <=> CDP. ATP + CMP <=> ADP + CDP (R00512, EC 2.7.4.25). Catalysed by CMP/dCMP kinase: cmk (CD241_1127).
dCMP => Deoxycytidine. dCMP + H2O <=> Deoxycytidine + Orthophosphate (R01664, EC 3.1.3.5). Catalysed by 5'-nucleotidase: CD241_1626.
dCMP <=> dCDP. ATP + dCMP <=> ADP + dCDP (R01665, EC 2.7.4.25). Catalysed by CMP/dCMP kinase: cmk.
2'-Deoxy-5-hydroxymethylcytidine-5'-diphosphate => 2'-Deoxy-5-hydroxymethylcytidine-5'-triphosphate. 2'-Deoxy-5-hydroxymethylcytidine-5'-diphosphate + ATP <=> 2'-Deoxy-5-hydroxymethylcytidine-5'-triphosphate + ADP (R00139, EC 2.7.4.6). Catalysed by nucleoside-diphosphate kinase: ndk.
dCTP => dUTP. dCTP + H2O <=> dUTP + Ammonia (R02325, EC 3.5.4.13). Catalysed by dCTP deaminase: dcd (CD241_2043).
CTP => dCTP. CTP + Formate <=> dCTP + CO2 + H2O (R11636, EC 1.1.98.6). Catalysed by ribonucleoside-triphosphate reductase (formate): CD241_0404.

Modules complete in this genome
Deoxyribonucleotide biosynthesis, ADP/GDP/CDP/UDP => dATP/dGTP/dCTP/dUTP (M00053)
Pyrimidine deoxyribonucleotide biosynthesis, UDP => dTTP (M00938)
